Glutamate metabolism in Lactobacillus rhamnosus HN001
Subsystem of AGORA2 Lactobacillus rhamnosus HN001, a genome-scale metabolic model of Lactobacillus rhamnosus HN001, version 2.01. It holds 7 reactions and 8 genes.
Reactions are grouped by the subsystem they have in other AGORA2 strains.

reaction | equation | compartment | EC | gene rule | PMID
glutamate racemase | D-Glutamate <=> L-glutamate | cytoplasm | 5.1.1.3 | 486408.6.1231.peg | -
ATP:L-glutamate 1-phosphotransferase | ATP + L-glutamate + H+ <=> ADP + L-Glutamyl 1-phosphate | cytoplasm | - | EL173_RS05090 or LRH_RS11400 | -
Glutamine Synthetase | ATP + L-glutamate + Ammonium => ADP + L-glutamine + H+ + phosphate | cytoplasm | 6.3.1.2 | 486408.6.319_18.peg | -
L-Glutamate:NADP+ oxidoreductase (transaminating) | 2 L-glutamate + NADP+ <=> 2-Oxoglutarate + L-glutamine + H+ + NADPH | cytoplasm | 1.4.1.13 | LRH_RS04250 and LRH_RS04255 | -
glutamate dehydrogenase (NADP) | L-glutamate + H2O + NADP+ <=> 2-Oxoglutarate + H+ + NADPH + Ammonium | cytoplasm | 1.4.1.4 | 486408.6.147_8.peg | -
glutamate synthase (NADH2) | 2-Oxoglutarate + L-glutamine + H+ + NADH => 2 L-glutamate + NAD+ | cytoplasm | 1.4.1.13 | 486408.6.1896_1.peg | -
Glutamate Decarboxylase | L-glutamate + H+ => 4-Aminobutanoate + CO2 | cytoplasm | 4.1.1.15 | - | -

Genes: EL173_RS05090, LRH_RS11400, 486408.6.319_18.peg, 486408.6.147_8.peg, LRH_RS04250, LRH_RS04255, 486408.6.1231.peg, 486408.6.1896_1.peg